One subsystem of ATLASmodel_new (apachecolab/GEM-Generation-Pipeline), a genome-scale metabolic model of an organism or community that the file does not name: 55 reactions.
The model file names no subsystems; reactions are grouped by the subsystem or pathway that their identifiers have in BiGG, VMH, KEGG or MetaCyc, so a group may be only a fragment of its pathway.

- 3-[6-(Carboxymethylene)cyclohexa-2,4-dien-1-ylidene]-2-oxopropanate <=> Oxygen + 3-Hydroxy-2-naphthoate. R10962, no gene assigned.
- Oxygen + 2,3-Dihydroxy-2'-carboxybiphenyl <=> 2-Hydroxy-6-oxo-6-(2-carboxyphenyl)-hexa-2,4-dienoate. R10963, no gene assigned.
- H2O + 2-Hydroxy-6-oxo-6-(2-carboxyphenyl)-hexa-2,4-dienoate <=> 2-Hydroxy-2,4-pentadienoate + Phthalate. R131042, no gene assigned.
- H2O + NAD+|NAD|Nicotinamideadenine dinucleotide|DPN|Diphosphopyridinenucleotide|Nadide| + 2-Carboxybenzaldehyde <=> NADH|DPNH|Reducednicotinamide adenine dinucleotide| + H+ + Phthalate. R1937, no gene assigned.
- NAD+|NAD|Nicotinamideadenine dinucleotide|DPN|Diphosphopyridinenucleotide|Nadide| + 1,2-Dihydrophthalic acid <=> NADH|DPNH|Reducednicotinamide adenine dinucleotide| + H+ + Phthalate. R5994, no gene assigned.
- NADH|DPNH|Reducednicotinamide adenine dinucleotide| + Oxygen + H+ + Phthalate <=> NAD+|NAD|Nicotinamideadenine dinucleotide|DPN|Diphosphopyridinenucleotide|Nadide| + cis-4,5-Dihydroxycyclohexa-1(6),2-diene-1,2-dicarboxylate. R12570, no gene assigned.
- NAD+|NAD|Nicotinamideadenine dinucleotide|DPN|Diphosphopyridinenucleotide|Nadide| + Fluoren-9-ol <=> NADH|DPNH|Reducednicotinamide adenine dinucleotide| + H+ + Fluoren-9-one. R584, no gene assigned.
- H2O + NAD+|NAD|Nicotinamideadenine dinucleotide|DPN|Diphosphopyridinenucleotide|Nadide| + 1-Hydroxy-2-naphthaldehyde <=> NADH|DPNH|Reducednicotinamide adenine dinucleotide| + H+ + 1-Hydroxy-2-naphthoate. R1832, no gene assigned.
- NADH|DPNH|Reducednicotinamide adenine dinucleotide| + Oxygen + H+ + 1-Hydroxy-2-naphthoate <=> H2O + NAD+|NAD|Nicotinamideadenine dinucleotide|DPN|Diphosphopyridinenucleotide|Nadide| + CO2 + Naphthalene-1,2-diol. R17218, no gene assigned.
- NAD+|NAD|Nicotinamideadenine dinucleotide|DPN|Diphosphopyridinenucleotide|Nadide| + Anthracene-cis-1,2-dihydrodiol <=> NADH|DPNH|Reducednicotinamide adenine dinucleotide| + H+ + 1,2-Anthracenediol. R6004, no gene assigned.
- Oxygen + 1,2-Anthracenediol <=> 3-(2-Carboxyvinyl)naphthalene-2-carboxylic acid. R10981, no gene assigned.
- NAD+|NAD|Nicotinamideadenine dinucleotide|DPN|Diphosphopyridinenucleotide|Nadide| + cis-4,5-Dihydroxy-4,5-dihydropyrene <=> NADH|DPNH|Reducednicotinamide adenine dinucleotide| + H+ + 4,5-Dihydroxypyrene. R6021, no gene assigned.
- Oxygen + 4,5-Dihydroxypyrene <=> Phenanthrene-4,5-dicarboxylate. R11044, no gene assigned.
- Phenanthrene-4,5-dicarboxylate <=> CO2 + Phenanthrene-4-carboxylate. R131776, no gene assigned.
- NAD+|NAD|Nicotinamideadenine dinucleotide|DPN|Diphosphopyridinenucleotide|Nadide| + Benzo[a]pyrene-cis-9,10-dihydrodiol <=> NADH|DPNH|Reducednicotinamide adenine dinucleotide| + H+ + 9,10-Dihydroxybenzo[a]pyrene. R6046, no gene assigned.
- NAD+|NAD|Nicotinamideadenine dinucleotide|DPN|Diphosphopyridinenucleotide|Nadide| + Phthalate 3,4-cis-dihydrodiol <=> NADH|DPNH|Reducednicotinamide adenine dinucleotide| + H+ + 3,4-Dihydroxyphthalate. R6053, no gene assigned.
- 3,4-Dihydroxyphthalate <=> CO2 + 3,4-Dihydroxybenzoate. R131550, no gene assigned.
- NAD+|NAD|Nicotinamideadenine dinucleotide|DPN|Diphosphopyridinenucleotide|Nadide| + (3S,4R)-3,4-Dihydroxycyclohexa-1,5-diene-1,4-dicarboxylate <=> NADH|DPNH|Reducednicotinamide adenine dinucleotide| + CO2 + H+ + 3,4-Dihydroxybenzoate. R6751, no gene assigned.
- 4,5-Dihydroxyphthalate <=> CO2 + 3,4-Dihydroxybenzoate. R131552, no gene assigned.
- NAD+|NAD|Nicotinamideadenine dinucleotide|DPN|Diphosphopyridinenucleotide|Nadide| + (+)-cis-3,4-Dihydrophenanthrene-3,4-diol <=> NADH|DPNH|Reducednicotinamide adenine dinucleotide| + H+ + Phenanthrene-3,4-diol. R6194, no gene assigned.
- NAD+|NAD|Nicotinamideadenine dinucleotide|DPN|Diphosphopyridinenucleotide|Nadide| + cis-4,5-Dihydroxycyclohexa-1(6),2-diene-1,2-dicarboxylate <=> NADH|DPNH|Reducednicotinamide adenine dinucleotide| + H+ + 4,5-Dihydroxyphthalate. R6247, no gene assigned.
- NADH|DPNH|Reducednicotinamide adenine dinucleotide| + Oxygen + H+ + Terephthalate <=> NAD+|NAD|Nicotinamideadenine dinucleotide|DPN|Diphosphopyridinenucleotide|Nadide| + (3S,4R)-3,4-Dihydroxycyclohexa-1,5-diene-1,4-dicarboxylate. R12577, no gene assigned.
- NADH|DPNH|Reducednicotinamide adenine dinucleotide| + Oxygen + H+ + Fluoren-9-one <=> NAD+|NAD|Nicotinamideadenine dinucleotide|DPN|Diphosphopyridinenucleotide|Nadide| + 1-Hydro-1,1a-dihydroxy-9-fluorenone. R12584, no gene assigned.
- NADH|DPNH|Reducednicotinamide adenine dinucleotide| + Oxygen + H+ + Fluorene <=> NAD+|NAD|Nicotinamideadenine dinucleotide|DPN|Diphosphopyridinenucleotide|Nadide| + (+)-(3S,4R)-cis-3,4-Dihydroxy-3,4-dihydrofluorene. R12590, no gene assigned.
- NADH|DPNH|Reducednicotinamide adenine dinucleotide| + Oxygen + H+ + Phenanthrene <=> NAD+|NAD|Nicotinamideadenine dinucleotide|DPN|Diphosphopyridinenucleotide|Nadide| + (+)-cis-3,4-Dihydrophenanthrene-3,4-diol. R12595, no gene assigned.
- NAD+|NAD|Nicotinamideadenine dinucleotide|DPN|Diphosphopyridinenucleotide|Nadide| + Benzo[a]pyrene-cis-9,10-dihydrodiol <=> NADH|DPNH|Reducednicotinamide adenine dinucleotide| + Oxygen + H+ + Benzo[a]pyrene. R12601, no gene assigned.
- NADH|DPNH|Reducednicotinamide adenine dinucleotide| + Oxygen + H+ + Phthalate <=> NAD+|NAD|Nicotinamideadenine dinucleotide|DPN|Diphosphopyridinenucleotide|Nadide| + Phthalate 3,4-cis-dihydrodiol. R12602, no gene assigned.
- NADH|DPNH|Reducednicotinamide adenine dinucleotide| + Oxygen + H+ + Anthracene <=> NAD+|NAD|Nicotinamideadenine dinucleotide|DPN|Diphosphopyridinenucleotide|Nadide| + Anthracene-cis-1,2-dihydrodiol. R12607, no gene assigned.
- NADH|DPNH|Reducednicotinamide adenine dinucleotide| + Oxygen + H+ + Benzo[a]pyrene <=> NAD+|NAD|Nicotinamideadenine dinucleotide|DPN|Diphosphopyridinenucleotide|Nadide| + Benzo[a]pyrene-cis-4,5-dihydrodiol. R12609, no gene assigned.
- NADH|DPNH|Reducednicotinamide adenine dinucleotide| + Oxygen + H+ + Fluorene <=> H2O + NAD+|NAD|Nicotinamideadenine dinucleotide|DPN|Diphosphopyridinenucleotide|Nadide| + Fluoren-9-ol. R15155, no gene assigned.
- NADH|DPNH|Reducednicotinamide adenine dinucleotide| + Oxygen + H+ + Phenanthrene <=> H2O + NAD+|NAD|Nicotinamideadenine dinucleotide|DPN|Diphosphopyridinenucleotide|Nadide| + 1-Phenanthrol. R15541, no gene assigned.
- NADH|DPNH|Reducednicotinamide adenine dinucleotide| + Oxygen + H+ + Phenanthrene <=> H2O + NAD+|NAD|Nicotinamideadenine dinucleotide|DPN|Diphosphopyridinenucleotide|Nadide| + Phenanthrene-9,10-oxide. R17466, no gene assigned.
- NADH|DPNH|Reducednicotinamide adenine dinucleotide| + Oxygen + H+ + Phenanthrene <=> H2O + NAD+|NAD|Nicotinamideadenine dinucleotide|DPN|Diphosphopyridinenucleotide|Nadide| + Phenanthrene-1,2-oxide. R17467, no gene assigned.
- Phenanthrene-1,2-oxide <=> 1-Phenanthrol. R133700, no gene assigned.
- trans-9(S),10(S)-Dihydrodiolphenanthrene <=> H2O + Phenanthrene-9,10-oxide. R129620, no gene assigned.
- Phenanthrene-9,10-oxide <=> 9-Hydroxyphenanthrene. R133699, no gene assigned.
- trans-9(S),10(S)-Dihydrodiolphenanthrene <=> H2O + 9-Hydroxyphenanthrene. R132460, no gene assigned.
- NADP+|NADP|Nicotinamideadenine dinucleotide phosphate|beta-Nicotinamideadenine dinucleotide phosphate|TPN|Triphosphopyridinenucleotide| + Fluoren-9-ol <=> NADPH + H+ + Fluoren-9-one. R1354, no gene assigned.
- Oxygen + 1-Hydroxy-2-naphthoate <=> (3Z)-4-(2-Carboxyphenyl)-2-oxobut-3-enoate. R137576, no gene assigned.
- H2O + (3Z)-4-(2-Carboxyphenyl)-2-oxobut-3-enoate <=> Pyruvate + 2-Carboxybenzaldehyde. R137817, no gene assigned.
- Pyruvate + 1-Hydroxy-2-naphthaldehyde <=> H2O + cis-4-(1'-Hydroxynaphth-2'-yl)-2-oxobut-3-enoate. R132096, no gene assigned.
- cis-4-(1'-Hydroxynaphth-2'-yl)-2-oxobut-3-enoate <=> 2-Hydroxy-2H-benzo[h]chromene-2-carboxylate. R133381, no gene assigned.
- Oxygen + 4,5-Dihydroxybenzo[a]pyrene <=> 4,5-Chrysenedicarboxylate. R11045, no gene assigned.
- 4,5-Chrysenedicarboxylate <=> CO2 + 4-Chrysenecarboxylate. R131778, no gene assigned.
- CO2 + 5-Chrysenecarboxylate <=> 4,5-Chrysenedicarboxylate. R131819, no gene assigned.
- 3-(2-Hydroxyphenyl)propanoate <=> H2O + Dihydrocoumarin. R126802, no gene assigned.
- H2O + Pyrene-4,5-oxide <=> cis-4,5-Dihydroxy-4,5-dihydropyrene. R129608, no gene assigned.
- H2O + Benzo[a]pyrene-11,12-epoxide <=> Benzo[a]pyrene-cis-11,12-dihydrodiol. R129609, no gene assigned.
- 4-Hydroxyphthalate <=> CO2 + 3-Hydroxybenzoate. R131667, no gene assigned.
- 3,4-Dihydroxy-3,4-dihydro-9-fluorenone <=> H2O + 4-Hydroxy-9-fluorenone. R132443, no gene assigned.
- 1-Methoxypyrene-6,7-oxide <=> 1-Hydroxy-6-methoxypyrene. R133714, no gene assigned.
- 1-Hydroxypyrene-6,7-oxide <=> 1,6-Dihydroxypyrene. R133715, no gene assigned.
- 1-Hydroxypyrene-7,8-oxide <=> 1,8-Dihydroxypyrene. R133716, no gene assigned.
- Pyrene-1,2-oxide <=> 1-Hydroxypyrene. R133718, no gene assigned.
- S-Adenosyl-L-methionine|S-Adenosylmethionine|AdoMet|SAM| + 1-Hydroxypyrene <=> S-Adenosyl-L-homocysteine|S-Adenosylhomocysteine| + 1-Methoxypyrene. R24946, no gene assigned.

Subsystem: Polycyclic aromatic hydrocarbon degradation